Peptidoglycan biosynthesis in Eubacteriaceae bacterium CHKCI004
Subsystem of 1780380.0 (lanl/friendlyNets), a genome-scale metabolic model of Eubacteriaceae bacterium CHKCI004. It holds 6 reactions and 4 genes.
The model file names no subsystems; reactions are grouped by the subsystem or pathway that their identifiers have in BiGG, VMH, KEGG or MetaCyc, so a group may be only a fragment of its pathway.

1. UDP-N-acetylmuramoyl-L-alanyl-D-glutamyl-L-lysine:alanyl-D-alanine (rxn03141_c0), EC 6.3.2.10
   Ala-Ala + UDP-N-acetylmuramoyl-L-alanyl-gamma-D-glutamyl-L-lysine + ATP => ADP + Phosphate + H+ + UDPMurAc(oyl-L-Ala-D-gamma-Glu-L-Lys-D-Ala-D-Ala)  (cytosol)
   Genes: MCL1803121.1

2. UDPMurAc(oyl-L-Ala-D-gamma-Glu-L-Lys-D-Ala-D-Ala):undecaprenyl-phosphate phospho-N-acetylmuramoyl-pentapeptide-transferase (rxn03903_c0), EC 2.7.8.13
   Undecaprenylphosphate + UDPMurAc(oyl-L-Ala-D-gamma-Glu-L-Lys-D-Ala-D-Ala) <=> MurAc(oyl-L-Ala-D-gamma-Glu-L-Lys-D-Ala-D-Ala)-diphospho- undecaprenol + UMP  (cytosol)
   Genes: MCL1803120.1

3. UDP-N-acetylmuramoyl-L-alanyl-gamma-D-glutamyl-meso-2,6-diaminopimeloyl-D-alanyl-D-alanine:undecaprenyl-phosphate phospho-N-acetylmuramoyl-pentapeptide-transferase (rxn03904_c0), EC 2.7.8.13
   UDP-N-acetylmuramoyl-L-alanyl-D-glutamyl-6-carboxy-L-lysyl-D-alanyl- D-alanine + Undecaprenylphosphate <=> UMP + Undecaprenyl-diphospho-N-acetylmuramoyl-L-alanyl-D-glutamyl-meso-2-6-diaminopimeloyl-D-alanyl-D-alanine  (cytosol)
   Genes: MCL1803120.1

4. UDP-N-acetyl-D-glucosamine:undecaprenyl-diphospho-N-acetylmuramoyl-L-alanyl-gamma-D-glutamyl-meso-2,6-diaminopimeloyl-D-alanyl-D-alanine 4-beta-N-acetylglucosaminlytransferase (rxn03408_c0), EC 2.4.1.227
   UDP-N-acetylglucosamine + Undecaprenyl-diphospho-N-acetylmuramoyl-L-alanyl-D-glutamyl-meso-2-6-diaminopimeloyl-D-alanyl-D-alanine <=> UDP + Undecaprenyl-diphospho-N-acetylmuramoyl--N-acetylglucosamine-L-ala-D-glu-meso-2-6-diaminopimeloyl-D-ala-D-ala  (cytosol)
   Genes: MCL1803117.1

5. UDP-N-acetyl-D-glucosamine:N-acetyl-alpha-D-muramyl(oyl-L-Ala-gamma-D-Glu-L-Lys-D-Ala-D-Ala)-diphosphoundecaprenol 4-beta-N-acetylglucosaminlytransferase (rxn03933_c0), EC 2.4.1.227
   UDP-N-acetylglucosamine + MurAc(oyl-L-Ala-D-gamma-Glu-L-Lys-D-Ala-D-Ala)-diphospho- undecaprenol <=> Undecaprenyl-diphospho-N-acetylmuramoyl-(N-acetylglucosamine)-L-alanyl-gamma-D-glutamyl-L-lysyl-D-alanyl-D-alanine + UDP  (cytosol)
   Genes: MCL1803117.1

6. Undecaprenyl-diphosphate phosphohydrolase (rxn03901_c0), EC 3.6.1.27
   H2O + Bactoprenyl diphosphate => Phosphate + 2 H+ + Undecaprenylphosphate  (cytosol)
   Genes: MCL1804013.1